Amino acids and related molecules in Lactobacillus florum DSM 22689 JCM 16035
Subsystem of EMBL GEMs Lactobacillus florum DSM 22689 JCM 16035, a genome-scale metabolic model of Lactobacillus florum DSM 22689 JCM 16035. It holds 6 reactions and 4 genes.
The model file names no subsystems; reactions are grouped by the subsystem or pathway that their identifiers have in BiGG, VMH, KEGG or MetaCyc, so a group may be only a fragment of its pathway.

- Acetyl-CoA + H2O + 2,3,4,5-Tetrahydrodipicolinate -> CoA + N Acetyl L 2 amino 6 oxopimelate in the cytosol. Tetrahydrodipicolinate acetyltransferase (EC 2.3.1.-, 2.3.1.89), encoded by WP_009166826.1.
- L-Glutamate + N Acetyl L 2 amino 6 oxopimelate -> 2-Oxoglutarate + N6 Acetyl LL 2 6 diaminopimelate in the cytosol. Acetyl L L diaminopimelate aminotransferase, encoded by WP_056961655.1.
- H2O + N6 Acetyl LL 2 6 diaminopimelate <-> LL-2,6-Diaminoheptanedioate + Acetate in the cytosol. N6 acetyl LL 2 6 diaminoheptanedioate amidohydrolase, encoded by WP_056961367.1.
- H2O + S-Ribosyl-L-homocysteine -> L-Homocysteine + D-Ribose in the cytosol. 5 deoxyribos 5 ylhomocysteinase (EC 4.4.1.21), no gene assigned.
- Reduced thioredoxin + L Methionine S oxide -> H2O + L-Methionine + Oxidized thioredoxin in the cytosol. L methionine S oxide reductase  trdrd (EC 1.8.4.13, 1.8.4.14), encoded by WP_056961433.1.
- Hydrogen peroxide + L-Methionine -> H2O + L Methionine S oxide in the cytosol. L methionine S oxide reductase  H2O2, encoded by WP_056961433.1.